A KEGG organism pathway
Organism: Isoptericola dokdonensis (Prokaryotes > Bacteria > Actinomycetota > Isoptericola) (part 1 of 2)
Projected from a reference pathway through KEGG orthologs, so not all of it need apply to this organism.

[Reaction sequence 1]
1. beta-D-Glucose 6-phosphate <=> D-Glucono-1,5-lactone 6-phosphate. beta-D-Glucose 6-phosphate + NADP+ <=> D-Glucono-1,5-lactone 6-phosphate + NADPH + H+ (R02736, EC 1.1.1.363, 1.1.1.49). Catalysed by glucose-6-phosphate 1-dehydrogenase: zwf (I598_0723). Alternatively: beta-D-Glucose 6-phosphate + NAD+ <=> D-Glucono-1,5-lactone 6-phosphate + NADH + H+ (R10907, EC 1.1.1.363). Catalysed by glucose-6-phosphate 1-dehydrogenase: zwf.
2. D-Glucono-1,5-lactone 6-phosphate <=> 6-Phospho-D-gluconate. D-Glucono-1,5-lactone 6-phosphate + H2O <=> 6-Phospho-D-gluconate (R02035, EC 3.1.1.31). Catalysed by 6-phosphogluconolactonase: pgl_1 (I598_0725).
3. 6-Phospho-D-gluconate <=> D-Ribulose 5-phosphate. 6-Phospho-D-gluconate + NADP+ <=> D-Ribulose 5-phosphate + CO2 + NADPH + H+ (R01528, EC 1.1.1.44). Catalysed by 6-phosphogluconate dehydrogenase: gndA (I598_0463), gntZ (I598_2505). Alternatively: 6-Phospho-D-gluconate + NAD+ <=> D-Ribulose 5-phosphate + CO2 + NADH + H+ (R10221, EC 1.1.1.343). Catalysed by 6-phosphogluconate dehydrogenase: gndA, gntZ.
4. D-Ribulose 5-phosphate <=> D-Xylulose 5-phosphate (R01529, EC 5.1.3.1). Catalysed by ribulose-phosphate 3-epimerase: rpe (I598_0606).
5. From the product of step 3: D-Ribulose 5-phosphate <=> D-Ribose 5-phosphate. D-Ribose 5-phosphate <=> D-Ribulose 5-phosphate (R01056, EC 5.3.1.6). Catalysed by ribose 5-phosphate isomerase B: rpiB (I598_1153).
6. D-Ribose 5-phosphate + D-Xylulose 5-phosphate <=> Sedoheptulose 7-phosphate + D-Glyceraldehyde 3-phosphate. Sedoheptulose 7-phosphate + D-Glyceraldehyde 3-phosphate <=> D-Ribose 5-phosphate + D-Xylulose 5-phosphate (R01641, EC 2.2.1.1). Catalysed by transketolase: tkt (I598_0721).
7. Sedoheptulose 7-phosphate + D-Glyceraldehyde 3-phosphate <=> D-Erythrose 4-phosphate + D-Fructose 6-phosphate (R08575, EC 2.2.1.2). Catalysed by transaldolase: tal_2 (I598_0722).
8. D-Erythrose 4-phosphate + D-Xylulose 5-phosphate <=> D-Fructose 6-phosphate + D-Glyceraldehyde 3-phosphate. D-Fructose 6-phosphate + D-Glyceraldehyde 3-phosphate <=> D-Erythrose 4-phosphate + D-Xylulose 5-phosphate (R01067, EC 2.2.1.1). Catalysed by transketolase: tkt.
9. D-Fructose 6-phosphate <=> alpha-D-Glucose 6-phosphate. alpha-D-Glucose 6-phosphate <=> D-Fructose 6-phosphate (R13199, EC 5.3.1.9). Catalysed by glucose-6-phosphate isomerase: pgi (I598_2810).
10. alpha-D-Glucose 6-phosphate <=> beta-D-Glucose 6-phosphate (R02739, EC 5.3.1.9). Catalysed by glucose-6-phosphate isomerase: pgi.

[Reaction sequence 2 (genes listed for only part of it)]
1. Oxaloacetate + Propanoyl-CoA <=> 2-Methylcitrate. 2-Methylcitrate + CoA <=> Propanoyl-CoA + Oxaloacetate + H2O (R00931, EC 2.3.3.5). Catalysed by 2-methylcitrate synthase: gltA (I598_3406).
2. 2-Methylcitrate <=> 2-Methyl-trans-aconitate. Reaction R11263. No gene is listed for this step.
3. 2-Methyl-trans-aconitate <=> (Z)-But-2-ene-1,2,3-tricarboxylate. Reaction R11264. No gene is listed for this step.
Alternative to steps 2-3: 2-Methylcitrate <=> (Z)-But-2-ene-1,2,3-tricarboxylate. 2-Methylcitrate <=> (Z)-But-2-ene-1,2,3-tricarboxylate + H2O (R04424, EC 4.2.1.79). Catalysed by 2-methylcitrate dehydratase: prpD (I598_3408).
4. (Z)-But-2-ene-1,2,3-tricarboxylate <=> (2S,3R)-3-Hydroxybutane-1,2,3-tricarboxylate. (2S,3R)-3-Hydroxybutane-1,2,3-tricarboxylate <=> (Z)-But-2-ene-1,2,3-tricarboxylate + H2O (R04425, EC 4.2.1.99). Catalysed by aconitate hydratase A / 2-methylisocitrate dehydratase: acnA (I598_0442).
5. (2S,3R)-3-Hydroxybutane-1,2,3-tricarboxylate <=> Succinate. (2S,3R)-3-Hydroxybutane-1,2,3-tricarboxylate <=> Pyruvate + Succinate (R00409, EC 4.1.3.30). Catalysed by isocitrate/methylisocitrate lyase: icl (I598_1394); methylisocitrate lyase: prpB (I598_3407).
6. Succinate <=> Fumarate. Quinone + Succinate <=> Hydroquinone + Fumarate (R02164, EC 1.3.5.1). Catalysed by succinate dehydrogenase flavoprotein subunit: sdhA (I598_1332); succinate dehydrogenase iron-sulfur subunit: sdhB (I598_1333); succinate dehydrogenase cytochrome b subunit: I598_1330; succinate dehydrogenase membrane anchor subunit: I598_1331.
7. Fumarate <=> (S)-Malate. (S)-Malate <=> Fumarate + H2O (R01082, EC 4.2.1.2). Catalysed by fumarate hydratase, class II: fumC (I598_1384).
8. (S)-Malate <=> Oxaloacetate. (S)-Malate + NAD+ <=> Oxaloacetate + NADH + H+ (R00342, EC 1.1.1.37). Catalysed by malate dehydrogenase: mdh (I598_1491). Alternatively: (S)-Malate + Quinone <=> Oxaloacetate + Hydroquinone (R00361, EC 1.1.5.4). Catalysed by malate dehydrogenase (quinone): mqo (I598_0177).

[Reaction sequence 3]
1. L-Aspartate <=> 4-Phospho-L-aspartate. ATP + L-Aspartate <=> ADP + 4-Phospho-L-aspartate (R00480, EC 2.7.2.4). Catalysed by aspartate kinase: ask (I598_2925).
2. 4-Phospho-L-aspartate <=> L-Aspartate 4-semialdehyde. L-Aspartate 4-semialdehyde + Orthophosphate + NADP+ <=> 4-Phospho-L-aspartate + NADPH + H+ (R02291, EC 1.2.1.11). Catalysed by aspartate-semialdehyde dehydrogenase: asd (I598_2926).
3. L-Aspartate 4-semialdehyde <=> L-2,4-Diaminobutanoate. L-Glutamate + L-Aspartate 4-semialdehyde <=> 2-Oxoglutarate + L-2,4-Diaminobutanoate (R06977, EC 2.6.1.76). Catalysed by diaminobutyrate-2-oxoglutarate transaminase: ectB_1 (I598_0168), ectB_2 (I598_3272).
4. L-2,4-Diaminobutanoate <=> N(gamma)-Acetyldiaminobutyrate. L-2,4-Diaminobutanoate + Acetyl-CoA <=> N(gamma)-Acetyldiaminobutyrate + CoA (R06978, EC 2.3.1.178). Catalysed by L-2,4-diaminobutyric acid acetyltransferase: ectA (I598_3273).
5. N(gamma)-Acetyldiaminobutyrate <=> Ectoine. N(gamma)-Acetyldiaminobutyrate <=> H2O + Ectoine (R06979, EC 4.2.1.108). Catalysed by L-ectoine synthase: ectC (I598_3271).

[Reaction sequence 4]
1. Nitrate <=> Nitrite. Nitrite + Acceptor + H2O <=> Nitrate + Reduced acceptor (R00798, EC 1.7.99.-). Catalysed by assimilatory nitrate reductase electron transfer subunit: nasD_2 (I598_3495); nitrate reductase / nitrite oxidoreductase, alpha subunit: narG (I598_3492); nitrate reductase / nitrite oxidoreductase, beta subunit: narY (I598_3491); assimilatory nitrate reductase catalytic subunit: nasC (I598_3494); nitrate reductase gamma subunit: narX_2 (I598_3489). Alternatively: Nitrate + Hydroquinone <=> Nitrite + Quinone + H2O (R09497, EC 1.7.5.1). Catalysed by nitrate reductase / nitrite oxidoreductase, alpha subunit: narG; nitrate reductase / nitrite oxidoreductase, beta subunit: narY; nitrate reductase gamma subunit: narX_2.
2. Nitrite <=> Ammonia. Ammonia + 3 NAD+ + 2 H2O <=> Nitrite + 3 NADH + 3 H+ (R00787, EC 1.7.1.15). Catalysed by nitrite reductase (NADH) large subunit: nasD_1 (I598_0001); nitrite reductase (NADH) small subunit: nirD (I598_0002).

[Reaction sequence 5]
1. Acetyl-CoA <=> Acetyl phosphate. Acetyl-CoA + Orthophosphate <=> CoA + Acetyl phosphate (R00230, EC 2.3.1.8). Catalysed by phosphate acetyltransferase: pta (I598_1551).
2. Acetyl phosphate <=> Acetate. ATP + Acetate <=> ADP + Acetyl phosphate (R00315, EC 2.7.2.1). Catalysed by acetate kinase: ackA (I598_1552).

[Reaction sequence 6 (genes listed for only part of it)]
1. CO2 + D-Ribulose 1,5-bisphosphate <=> 3-Phospho-D-glycerate. Reaction R00024. No gene is listed for this step.
2. 3-Phospho-D-glycerate <=> 3-Phospho-D-glyceroyl phosphate. ATP + 3-Phospho-D-glycerate <=> ADP + 3-Phospho-D-glyceroyl phosphate (R01512, EC 2.7.2.3). Catalysed by phosphoglycerate kinase: pgk (I598_0729).
3. 3-Phospho-D-glyceroyl phosphate <=> D-Glyceraldehyde 3-phosphate. D-Glyceraldehyde 3-phosphate + Orthophosphate + NAD+ <=> 3-Phospho-D-glyceroyl phosphate + NADH + H+ (R01061, EC 1.2.1.12). Catalysed by glyceraldehyde 3-phosphate dehydrogenase (phosphorylating): gapA (I598_0730).
4. D-Glyceraldehyde 3-phosphate <=> Glycerone phosphate (R01015, EC 5.3.1.1). Catalysed by triosephosphate isomerase (TIM): tpiA (I598_0728).
5. D-Glyceraldehyde 3-phosphate + Glycerone phosphate <=> D-Fructose 1,6-bisphosphate. D-Fructose 1,6-bisphosphate <=> Glycerone phosphate + D-Glyceraldehyde 3-phosphate (R01068, EC 4.1.2.13). Catalysed by fructose-bisphosphate aldolase, class II: fba (I598_2078).
6. D-Fructose 1,6-bisphosphate <=> D-Fructose 6-phosphate. Reaction R00762. No gene is listed for this step.
7. D-Fructose 6-phosphate + D-Glyceraldehyde 3-phosphate <=> D-Erythrose 4-phosphate + D-Xylulose 5-phosphate. Reaction R01067 (tkt), as in step 8 of reaction sequence 1.
8. D-Erythrose 4-phosphate + Glycerone phosphate <=> Sedoheptulose 1,7-bisphosphate. Sedoheptulose 1,7-bisphosphate <=> Glycerone phosphate + D-Erythrose 4-phosphate (R01829, EC 4.1.2.13). Catalysed by fructose-bisphosphate aldolase, class II: fba.
9. From the product of step 7: D-Erythrose 4-phosphate + D-Fructose 6-phosphate <=> Sedoheptulose 7-phosphate + D-Glyceraldehyde 3-phosphate. Reaction R08575 (tal_2), as in step 7 of reaction sequence 1.
10. From the product of step 8: Sedoheptulose 1,7-bisphosphate <=> Sedoheptulose 7-phosphate. Reaction R01845. No gene is listed for this step.
11. Sedoheptulose 7-phosphate + D-Glyceraldehyde 3-phosphate <=> D-Ribose 5-phosphate + D-Xylulose 5-phosphate. Reaction R01641 (tkt), as in step 6 of reaction sequence 1.
12. D-Ribose 5-phosphate <=> D-Ribulose 5-phosphate. Reaction R01056 (rpiB), as in step 5 of reaction sequence 1.
13. From the product of step 11: D-Xylulose 5-phosphate <=> D-Ribulose 5-phosphate. Reaction R01529 (rpe), as in step 4 of reaction sequence 1.
14. D-Ribulose 5-phosphate <=> D-Ribulose 1,5-bisphosphate. Reaction R01523. No gene is listed for this step.

[Reaction sequence 7 (genes listed for only part of it)]
1. Acetyl-CoA <=> Pyruvate. Reaction R01196 or R10866. No gene is listed for this step.
2. Pyruvate <=> Phosphoenolpyruvate. Reaction R00199 or R00206. No gene is listed for this step.
3. Phosphoenolpyruvate <=> Oxaloacetate. Orthophosphate + Oxaloacetate <=> H2O + Phosphoenolpyruvate + CO2 (R00345, EC 4.1.1.31). Catalysed by phosphoenolpyruvate carboxylase: ppc (I598_2713).
4. Oxaloacetate <=> (S)-Malate. Reaction R00342 (mdh), as in step 8 of reaction sequence 2.
5. (S)-Malate <=> Fumarate. Reaction R01082 (fumC), as in step 7 of reaction sequence 2.
6. Fumarate <=> Succinate. Reaction R02164 (sdhA, sdhB, I598_1330, I598_1331), as in step 6 of reaction sequence 2.
7. Succinate <=> Succinyl-CoA. ATP + Succinate + CoA <=> ADP + Orthophosphate + Succinyl-CoA (R00405, EC 6.2.1.5). Catalysed by succinyl-CoA synthetase alpha subunit: sucD (I598_1507); succinyl-CoA synthetase beta subunit: sucC (I598_1508).
8. Succinyl-CoA <=> 2-Oxoglutarate. Reaction R01197. No gene is listed for this step.
9. 2-Oxoglutarate <=> Isocitrate. Isocitrate + NADP+ <=> 2-Oxoglutarate + CO2 + NADPH + H+ (R00267, EC 1.1.1.42). Catalysed by isocitrate dehydrogenase: icd (I598_2031).
10. Isocitrate <=> cis-Aconitate. Isocitrate <=> cis-Aconitate + H2O (R01900, EC 4.2.1.3). Catalysed by aconitate hydratase A / 2-methylisocitrate dehydratase: acnA.
11. cis-Aconitate <=> Citrate. Citrate <=> cis-Aconitate + H2O (R01325, EC 4.2.1.3). Catalysed by aconitate hydratase A / 2-methylisocitrate dehydratase: acnA.
12. Citrate <=> (3S)-Citryl-CoA. Reaction R01322. No gene is listed for this step.
13. (3S)-Citryl-CoA <=> Oxaloacetate + Acetyl-CoA. Reaction R00354. No gene is listed for this step.

[Reaction sequence 8 (genes listed for only part of it)]
1. 5-Amino-6-(1-D-ribitylamino)uracil <=> 5-Amino-5-(4-hydroxybenzyl)-6-(D-ribitylimino)-5,6-dihydrouracil. Reaction R12161. No gene is listed for this step.
2. 5-Amino-5-(4-hydroxybenzyl)-6-(D-ribitylimino)-5,6-dihydrouracil <=> 7,8-Didemethyl-8-hydroxy-5-deazariboflavin. Reaction R12162. No gene is listed for this step.
3. New starting compound: (2S)-2-Phospholactate <=> (2S)-Lactyl-2-diphospho-5'-guanosine. (2S)-2-Phospholactate + GTP <=> (2S)-Lactyl-2-diphospho-5'-guanosine + Diphosphate (R09397, EC 2.7.7.68). Catalysed by 2-phospho-L-lactate/phosphoenolpyruvate guanylyltransferase: cofC (I598_2997).
4. (2S)-Lactyl-2-diphospho-5'-guanosine + 7,8-Didemethyl-8-hydroxy-5-deazariboflavin <=> Coenzyme F420-0. 7,8-Didemethyl-8-hydroxy-5-deazariboflavin + (2S)-Lactyl-2-diphospho-5'-guanosine <=> Coenzyme F420-0 + GMP (R09398, EC 2.7.8.28). Catalysed by LPPG:FO 2-phospho-L-lactate transferase: cofD (I598_2998).
5. Coenzyme F420-0 <=> Coenzyme F420-1. Coenzyme F420-0 + GTP + L-Glutamate <=> Coenzyme F420-1 + GDP + Orthophosphate (R09399, EC 6.3.2.31). Catalysed by coenzyme F420-0:L-glutamate ligase / coenzyme F420-1:gamma-L-glutamate ligase: fbiB (I598_1121).
6. Coenzyme F420-1 <=> Coenzyme F420. Coenzyme F420-1 + GTP + L-Glutamate <=> Coenzyme F420 + GDP + Orthophosphate (R09400, EC 6.3.2.34). Catalysed by coenzyme F420-0:L-glutamate ligase / coenzyme F420-1:gamma-L-glutamate ligase: fbiB.

[Reaction sequence 9 (genes listed for only part of it)]
1. D-Gluconic acid <=> 2-Dehydro-3-deoxy-D-gluconate. Reaction R01538. No gene is listed for this step.
2. 2-Dehydro-3-deoxy-D-gluconate <=> 2-Dehydro-3-deoxy-6-phospho-D-gluconate. ATP + 2-Dehydro-3-deoxy-D-gluconate <=> ADP + 2-Dehydro-3-deoxy-6-phospho-D-gluconate (R01541, EC 2.7.1.45). Catalysed by 2-dehydro-3-deoxygluconokinase: kdgK_2 (I598_1845).
3. 2-Dehydro-3-deoxy-6-phospho-D-gluconate <=> D-Glyceraldehyde 3-phosphate + Pyruvate (R05605, EC 4.1.2.14). Catalysed by 2-dehydro-3-deoxyphosphogluconate aldolase / (4S)-4-hydroxy-2-oxoglutarate aldolase: eda (I598_1846).
4. D-Glyceraldehyde 3-phosphate <=> 3-Phospho-D-glyceroyl phosphate. Reaction R01061 (gapA), as in step 3 of reaction sequence 6.
5. 3-Phospho-D-glyceroyl phosphate <=> 3-Phospho-D-glycerate. Reaction R01512 (pgk), as in step 2 of reaction sequence 6.

[Reaction sequence 10 (genes listed for only part of it)]
1. Sulfate <=> Adenylyl sulfate. ATP + Sulfate <=> Diphosphate + Adenylyl sulfate (R00529, EC 2.7.7.4). Catalysed by sulfate adenylyltransferase subunit 1: cysNC (I598_3348); sulfate adenylyltransferase subunit 2: cysD (I598_3347); sulfate adenylyltransferase: cysC (I598_3345).
2. Adenylyl sulfate <=> 3'-Phosphoadenylyl sulfate. Reaction R00509. No gene is listed for this step.
3. 3'-Phosphoadenylyl sulfate <=> Sulfite. Thioredoxin + 3'-Phosphoadenylyl sulfate <=> Thioredoxin disulfide + Sulfite + Adenosine 3',5'-bisphosphate (R02021, EC 1.8.4.8). Catalysed by phosphoadenosine phosphosulfate reductase: cysH (I598_1528).
4. Sulfite <=> Hydrogen sulfide. Hydrogen sulfide + 6 Oxidized ferredoxin + 3 H2O <=> Sulfite + 6 Reduced ferredoxin + 6 H+ (R00859, EC 1.8.7.1). Catalysed by sulfite reductase (ferredoxin): sir (I598_1527).

[Further reactions]
Acetyl-CoA <=> Malonyl-CoA. ATP + Acetyl-CoA + HCO3- <=> ADP + Orthophosphate + Malonyl-CoA (R00742, EC 6.4.1.2). Catalysed by acetyl-CoA/propionyl-CoA/long-chain acyl-CoA carboxylase, biotin carboxylase, biotin carboxyl carrier protein: cfiB (I598_1309).
Propanoyl-CoA <=> (S)-Methylmalonyl-CoA. ATP + Propanoyl-CoA + HCO3- <=> ADP + Orthophosphate + (S)-Methylmalonyl-CoA (R01859, EC 6.4.1.3). Catalysed by acetyl-CoA/propionyl-CoA/long-chain acyl-CoA carboxylase, biotin carboxylase, biotin carboxyl carrier protein: cfiB; propionyl-CoA/long-chain acyl-CoA carboxylase carboxyl transferase subunit: accD5 (I598_1302).
Acetoacetyl-CoA <=> Acetyl-CoA. 2 Acetyl-CoA <=> CoA + Acetoacetyl-CoA (R00238, EC 2.3.1.16, 2.3.1.9). Catalysed by acetyl-CoA C-acetyltransferase: pcaF (I598_0817), yhfS (I598_1195), I598_1390, fadI (I598_2044); acetyl-CoA acyltransferase: paaJ (I598_0460).
Catechol <=> 2-Hydroxymuconate semialdehyde. Catechol + Oxygen <=> 2-Hydroxymuconate semialdehyde (R00816, EC 1.13.11.2). Catalysed by catechol 2,3-dioxygenase: catE (I598_1481).
2-Hydroxymuconate <=> gamma-Oxalocrotonate (R03966, EC 5.3.2.6). Catalysed by 4-oxalocrotonate tautomerase: I598_2668.
4-Methylcatechol <=> 2-Hydroxy-5-methyl-cis,cis-muconic semialdehyde. 4-Methylcatechol + Oxygen <=> 2-Hydroxy-5-methyl-cis,cis-muconic semialdehyde (R05295, EC 1.13.11.2). Catalysed by catechol 2,3-dioxygenase: catE.
2-Hydroxy-5-methyl-cis,cis-muconate <=> 2-Oxo-5-methyl-cis-muconate (R05389, EC 5.3.2.6). Catalysed by 4-oxalocrotonate tautomerase: I598_2668.
Oxaloacetate + Acetyl-CoA <=> Citrate. Citrate + CoA <=> Acetyl-CoA + H2O + Oxaloacetate (R00351, EC 2.3.3.1, 2.3.3.5). Catalysed by citrate synthase: gltA2 (I598_1348); 2-methylcitrate synthase: gltA.
Isocitrate <=> Oxalosuccinate. Isocitrate + NADP+ <=> Oxalosuccinate + NADPH + H+ (R01899, EC 1.1.1.42). Catalysed by isocitrate dehydrogenase: icd.
Oxalosuccinate <=> 2-Oxoglutarate. Oxalosuccinate <=> 2-Oxoglutarate + CO2 (R00268, EC 1.1.1.42). Catalysed by isocitrate dehydrogenase: icd.
2-Oxoglutarate <=> L-Glutamate. L-Glutamate + NADP+ + H2O <=> 2-Oxoglutarate + Ammonia + NADPH + H+ (R00248, EC 1.4.1.13, 1.4.1.3). Catalysed by glutamate dehydrogenase (NAD(P)+): gdhA (I598_3287); glutamate synthase (NADPH) large chain: gltB_2 (I598_0755); glutamate synthase (NADPH) small chain: gltB_1 (I598_0754).
5-Oxopentanoate <=> Glutarate. 5-Oxopentanoate + NAD+ + H2O <=> Glutarate + NADH + H+ (R02401, EC 1.2.1.20). Catalysed by succinate-semialdehyde dehydrogenase / glutarate-semialdehyde dehydrogenase: gabD1 (I598_0170), gabD (I598_1028), gabD2 (I598_1559), davD (I598_2466).
Glutaryl-CoA <=> Crotonoyl-CoA. Glutaryl-CoA + Electron-transferring flavoprotein <=> Crotonoyl-CoA + Reduced electron-transferring flavoprotein + CO2 (R02488, EC 1.3.8.6). Catalysed by glutaryl-CoA dehydrogenase: mmgC_1 (I598_0818), mmgC_2 (I598_2891).
Glycine <=> L-Serine. 5,10-Methylenetetrahydrofolate + Glycine + H2O <=> Tetrahydrofolate + L-Serine (R00945, EC 2.1.2.1). Catalysed by glycine hydroxymethyltransferase: glyA1 (I598_1448).
D-Glycerate <=> 2-Phospho-D-glycerate. D-Glycerate + ATP <=> 2-Phospho-D-glycerate + ADP (R08572, EC 2.7.1.165). Catalysed by glycerate 2-kinase: garK (I598_3282).
2-Phospho-D-glycerate <=> Phosphoenolpyruvate. 2-Phospho-D-glycerate <=> Phosphoenolpyruvate + H2O (R00658, EC 4.2.1.11). Catalysed by enolase 1/2/3: eno (I598_3230).
trans-Cinnamate <=> cis-3-(3-Carboxyethenyl)-3,5-cyclohexadiene-1,2-diol. trans-Cinnamate + Oxygen + NADH + H+ <=> cis-3-(3-Carboxyethenyl)-3,5-cyclohexadiene-1,2-diol + NAD+ (R06783, EC 1.14.12.19). Catalysed by 3-phenylpropionate/trans-cinnamate dioxygenase ferredoxin reductase component: thcD (I598_2943); 3-phenylpropionate/trans-cinnamate dioxygenase ferredoxin component: todB (I598_0893).
2-(1,2-Epoxy-1,2-dihydrophenyl)acetyl-CoA <=> 2-Oxepin-2(3H)-ylideneacetyl-CoA (R09837, EC 5.3.3.18). Catalysed by 2-(1,2-epoxy-1,2-dihydrophenyl)acetyl-CoA isomerase: paaG_2 (I598_0228).
3-Oxo-5,6-dehydrosuberyl-CoA <=> 5-Carboxy-2-pentenoyl-CoA. 3-Oxo-5,6-dehydrosuberyl-CoA + CoA <=> 5-Carboxy-2-pentenoyl-CoA + Acetyl-CoA (R09839, EC 2.3.1.223). Catalysed by 2-(1,2-epoxy-1,2-dihydrophenyl)acetyl-CoA isomerase: paaG_2.
3-Oxoadipyl-CoA <=> Succinyl-CoA. Succinyl-CoA + Acetyl-CoA <=> CoA + 3-Oxoadipyl-CoA (R00829, EC 2.3.1.16). Catalysed by acetyl-CoA acyltransferase: paaJ.
5,10-Methylenetetrahydromethanopterin <=> 5-Methyl-5,6,7,8-tetrahydromethanopterin. 5,10-Methylenetetrahydromethanopterin + Reduced coenzyme F420 <=> 5-Methyl-5,6,7,8-tetrahydromethanopterin + Coenzyme F420 (R04464, EC 1.5.98.2). Catalysed by 5,10-methylenetetrahydromethanopterin reductase: fgd1_2 (I598_2061).
Acetate <=> Acetyl-CoA. ATP + Acetate + CoA <=> AMP + Diphosphate + Acetyl-CoA (R00235, EC 6.2.1.1). Catalysed by acetyl-CoA synthetase: acsA (I598_1979).
10-Formyltetrahydrofolate <=> 5,10-Methenyltetrahydrofolate. 5,10-Methenyltetrahydrofolate + H2O <=> 10-Formyltetrahydrofolate + H+ (R01655, EC 3.5.4.9). Catalysed by methylenetetrahydrofolate dehydrogenase (NADP+) / methenyltetrahydrofolate cyclohydrolase: folD (I598_1447).
5,10-Methenyltetrahydrofolate <=> 5,10-Methylenetetrahydrofolate. 5,10-Methylenetetrahydrofolate + NADP+ <=> 5,10-Methenyltetrahydrofolate + NADPH (R01220, EC 1.5.1.5). Catalysed by methylenetetrahydrofolate dehydrogenase (NADP+) / methenyltetrahydrofolate cyclohydrolase: folD.
5,10-Methylenetetrahydrofolate <=> 5-Methyltetrahydrofolate. 5-Methyltetrahydrofolate + NAD+ <=> 5,10-Methylenetetrahydrofolate + NADH + H+ (R07168, EC 1.5.1.54). Catalysed by methylenetetrahydrofolate reductase (NADH): metF (I598_2534).
L-Lysine <=> Cadaverine. L-Lysine <=> Cadaverine + CO2 (R00462, EC 4.1.1.18). Catalysed by lysine decarboxylase: ddc (I598_1669).
(2R)-3-Sulfolactate <=> 3-Sulfopyruvate. (2R)-3-Sulfolactate + NAD+ <=> 3-Sulfopyruvate + NADH + H+ (R07136, EC 1.1.1.37). Catalysed by malate dehydrogenase: mdh.
L-Ribulose 5-phosphate <=> D-Xylulose 5-phosphate (R05850, EC 5.1.3.4). Catalysed by L-ribulose-5-phosphate 4-epimerase: ulaF (I598_1471).
D-Galacturonate <=> D-Tagaturonate (R01983, EC 5.3.1.12). Catalysed by glucuronate isomerase: uxaC (I598_1833).
D-Fructose 6-phosphate <=> D-Fructose 1,6-bisphosphate. ATP + D-Fructose 6-phosphate <=> ADP + D-Fructose 1,6-bisphosphate (R00756, EC 2.7.1.11). Catalysed by ATP-dependent phosphofructokinase / diphosphate-dependent phosphofructokinase: pfp_2 (I598_0746).
Acetaldehyde <=> Acetate. Acetaldehyde + NADP+ + H2O <=> Acetate + NADPH + H+ (R00711, EC 1.2.1.-). Catalysed by aldehyde dehydrogenase: thcA (I598_1403).
(S)-Malate <=> Glyoxylate. (S)-Malate + CoA <=> Acetyl-CoA + H2O + Glyoxylate (R00472, EC 2.3.3.9). Catalysed by malate synthase: aceB (I598_1395).
Pyruvate <=> Phosphoenolpyruvate. ATP + Pyruvate <=> ADP + Phosphoenolpyruvate (R00200, EC 2.7.1.40). Catalysed by pyruvate kinase: pyk (I598_0753).
Phosphoenolpyruvate <=> Enolpyruvoyl-2-diphospho-5'-guanosine. Phosphoenolpyruvate + GTP <=> Enolpyruvoyl-2-diphospho-5'-guanosine + Diphosphate (R12646, EC 2.7.7.105). Catalysed by 2-phospho-L-lactate/phosphoenolpyruvate guanylyltransferase: cofC.
Enolpyruvoyl-2-diphospho-5'-guanosine + 7,8-Didemethyl-8-hydroxy-5-deazariboflavin <=> Dehydro coenzyme F420-0. Enolpyruvoyl-2-diphospho-5'-guanosine + 7,8-Didemethyl-8-hydroxy-5-deazariboflavin <=> GMP + Dehydro coenzyme F420-0 (R12648, EC 2.7.8.28). Catalysed by LPPG:FO 2-phospho-L-lactate transferase: cofD.
Pyruvate <=> Acetyl-CoA. Pyruvate + CoA + NAD+ <=> Acetyl-CoA + CO2 + NADH + H+ (R00209, EC 1.2.1.104). Catalysed by pyruvate dehydrogenase E1 component: aceE (I598_0294); dihydrolipoyl dehydrogenase: lpdC (I598_0102); pyruvate dehydrogenase E2 component (dihydrolipoyllysine-residue acetyltransferase): aceF (I598_0356).
Pyruvate <=> Acetyl-CoA. Acetyl-CoA + Formate <=> CoA + Pyruvate (R00212, EC 2.3.1.54). Catalysed by formate C-acetyltransferase: pflB (I598_0452).

This pathway is Microbial metabolism in diverse environments - Isoptericola dokdonensis.
KEGG pathway ido01120
Class: Pathway map
